Degradation of aromatic compounds - Cuniculiplasma divulgatum
KEGG pathway cdiv01220
Organism: Cuniculiplasma divulgatum (Prokaryotes > Archaea > Thermoplasmatota > Cuniculiplasma)
Genes are placed on KEGG's reference pathway by orthology. The organism may not use every step.
Class: Pathway map

[Reactions]
* 2-Hydroxy-6-ketononatrienedioate => 2-Hydroxy-2,4-pentadienoate. 2-Hydroxy-6-ketononatrienedioate + H2O <=> 2-Hydroxy-2,4-pentadienoate + Fumarate (R06789, EC 3.7.1.14). Catalysed by 2-hydroxy-6-oxonona-2,4-dienedioate hydrolase: CPM_0520.
* Succinate + 2-Hydroxy-2,4-pentadienoate => 2-Hydroxy-6-oxonona-2,4-diene-1,9-dioate. 2-Hydroxy-2,4-pentadienoate + Succinate <=> 2-Hydroxy-6-oxonona-2,4-diene-1,9-dioate + H2O (R02603, EC 3.7.1.14). Catalysed by 2-hydroxy-6-oxonona-2,4-dienedioate hydrolase: CPM_0520.
* Phenol => 4-Hydroxybenzoate. 4-Hydroxybenzoate <=> Phenol + CO2 (R01238, EC 4.1.1.61). Catalysed by flavin prenyltransferase: CPM_0315.
* 2-Chloromaleylacetate => 2-Maleylacetate. 2-Chloromaleylacetate + NADH <=> 2-Maleylacetate + NAD+ + Cl- (R05355, EC 1.3.1.32). Catalysed by maleylacetate reductase: CPM_0796.
* 1-Hydroxymethylnaphthalene => 1-Naphthaldehyde. 1-Hydroxymethylnaphthalene + NAD+ <=> 1-Naphthaldehyde + NADH + H+ (R06917, EC 1.1.1.1). Catalysed by alcohol dehydrogenase, propanol-preferring: CPM_1208.
* (2-Naphthyl)methanol => 2-Naphthaldehyde. (2-Naphthyl)methanol + NAD+ <=> 2-Naphthaldehyde + NADH + H+ (R06927, EC 1.1.1.1). Catalysed by alcohol dehydrogenase, propanol-preferring: CPM_1208.
* 2-Bromomaleylacetate => 2-Maleylacetate. 2-Bromomaleylacetate + NADH + H+ <=> 2-Maleylacetate + NAD+ + Bromide (R07781, EC 1.3.1.32). Catalysed by maleylacetate reductase: CPM_0796.
